One subsystem of MAGs_co_8030 (ParkinsonLab/ChickenGIT_modeling), a genome-scale metabolic model of an organism or community that the file does not name: 6 reactions and 1 gene.

- Fumarate + Menaquinol 8 → Succinate + Menaquinone 8 in the cytosol. fumarate reductase (EC 1.3.5.1), no gene assigned.
- Succinate + Ubiquinone-8 → Fumarate + Ubiquinol-8 in the cytosol. fumarate reductase complex (i.e. FRD, involved in anaerobic respiration, repressed in aerobic respiration) (EC 1.3.5.1), encoded by MAGs_co_8030_fna2_61499_63103.
- Fumarate + 2-Demethylmenaquinol 8 → Succinate + 2-Demethylmenaquinone 8 in the cytosol. fumarate reductase (EC 1.3.5.1), no gene assigned.
- Succinate + Ubiquinone-6 → Fumarate + Ubiquinol-6 in the cytosol. Succinic dehydrogenase (EC 1.3.5.1), encoded by MAGs_co_8030_fna2_61499_63103.
- Fumarate [cytosol] + mql7 [extracellular space] ⇌ Succinate [cytosol] + Menaquinone 7 [extracellular space]. succinate dehydrogenase (menaquinol 7:0 proton) (EC 1.3.5.1), no gene assigned.
- Fumarate [cytosol] + methymenaquinol 7 [extracellular space] → Succinate [cytosol] + methylmenaquinone 7 [extracellular space]. succinate dehydrogenase (methylmenaquinol 7: 0proton) (EC 1.3.5.1), no gene assigned.

Subsystem: glycerol-3-phosphate to fumarate electron transfer